One subsystem of Pseudomonas putida KT2440 merged with RP_model_1_4 (brsynth/rptools), a genome-scale metabolic model of Pseudomonas putida KT2440: 4 reactions and 4 genes.

- IMP + H2O ⇌ 5-formamido-1-(5-phospho-D-ribosyl)imidazole-4-carboxamide(2-) in the cytoplasm. R26F0C5C0 (EC 2.1.2.3, 3.5.4.10), encoded by PUR9_PSEPK.
- H2O + L-glutamine + 5-phospho-alpha-D-ribose 1-diphosphate → diphosphate + L-glutamate + 5-phospho-beta-D-ribosylaminium(1-) in the cytoplasm. RC63EFB16 (EC 2.4.2.14), encoded by Q88LD5_PSEPK.
- glycine + ATP + 5-phospho-beta-D-ribosylaminium(1-) → H(+) + N(1)-(5-phospho-D-ribosyl)glycinamide(1-) + ADP + phosphate in the cytoplasm. RB87F9B6 (EC 6.3.4.13), encoded by PUR2_PSEPK.
- ATP + formate + N(1)-(5-phospho-D-ribosyl)glycinamide(1-) → H(+) + N(2)-formyl-N(1)-(5-phospho-D-ribosyl)glycinamide(2-) + ADP + phosphate in the cytoplasm. R8C94D057 (EC 2.1.2.-), encoded by PURT_PSEPK.

Subsystem: seed:De Novo Purine Biosynthesis/PRPP to AIR